Phosphatidylethanolamine Biosynthesis PE(18:1(9Z)/14:1(9Z)) (SMP0015259, PW016131)

Organism: Homo sapiens
Category: Metabolite Pathway / Metabolic

Description
Phosphatidylethanolamines (PE) are a class of phospholipids that incorporate a phosphoric acid headgroup into a diacylglycerol backbone. They are the second most abundant phospholipid in eukaryotic cell membranes, and contrary to phosphatidylcholine, it is concentrated with phosphatidylserine in the cell membrane's inner leaflet. In Homo sapiens, there exist two phosphatidylethanolamine biosynthesis pathways. In the visualization, all enzymes that are dark green in colour are membrane-localized. The first pathway synthesizes phosphatidylethanolamine from ethanolamine via the Kennedy pathway. First, the cytosol-localized enzyme choline/ethanolamine kinase catalyzes the conversion of choline into phosphocholine. Second, choline-phosphate cytidylyltransferase, localized to the endoplasmic reticulum membrane, catalyzes the conversion of phosphocholine to CDP-choline. Last, choline/ethanolaminephosphotransferase catalyzes phosphatidylcholine biosynthesis from CDP-choline. It requires either magnesium or manganese ions as cofactors. Phosphatidylethanolamine is also synthesized from phosphatidylserine at the mitochondrial inner membrane by phosphatidylserine decarboxylase. Phosphatidylserine, itself, is synthesized using a base-exchange reaction with phosphatidylcholine. This reaction is catalyzed by phosphatidylserine synthase which is located in the endoplasmic reticulum membrane.

Reactions
1. Ethanolamine + Adenosine triphosphate => Adenosine diphosphate + Hydrogen Ion + O-Phosphoethanolamine; catalysed by Choline kinase alpha (CHKA); EC 2.7.1.82
2. Cytidine triphosphate + O-Phosphoethanolamine => CDP-Ethanolamine + Pyrophosphate; catalysed by Ethanolamine-phosphate cytidylyltransferase (PCYT2); EC 2.7.7.14
3. CDP-Ethanolamine + DG(18:1(9Z)/14:1(9Z)/0:0) => Cytidine monophosphate + PE(18:1(9Z)/14:1(9Z)); catalysed by Choline/ethanolaminephosphotransferase 1 (CEPT1)
4. PC(18:1(9Z)/14:1(9Z)) + L-Serine => Choline + PS(18:1(9Z)/14:1(9Z)); catalysed by Phosphatidylserine synthase 1 (PTDSS1); EC 2.7.8.-
5. PS(18:1(9Z)/14:1(9Z)) => PE(18:1(9Z)/14:1(9Z)) + Carbon dioxide; catalysed by Phosphatidylserine decarboxylase proenzyme (PISD)

Linked pathways
Phosphatidylcholine Biosynthesis via PC(18:1(9Z)/14:1(9Z))

Proteins
Phosphatidylserine synthase 1 (PTDSS1, P48651); Phosphatidylserine decarboxylase proenzyme (PISD, Q9UG56); Ethanolamine-phosphate cytidylyltransferase (PCYT2, Q99447); Choline/ethanolaminephosphotransferase 1 (CEPT1, Q9Y6K0); Choline kinase alpha (CHKA, P35790)

Metabolites
Adenosine diphosphate; Adenosine triphosphate; CDP-Ethanolamine; Carbon dioxide; Choline; Cytidine monophosphate; Cytidine triphosphate; DG(18:1(9Z)/14:1(9Z)/0:0); Ethanolamine; Hydrogen Ion; L-Serine; O-Phosphoethanolamine; PC(18:1(9Z)/14:1(9Z)); PE(18:1(9Z)/14:1(9Z)); PS(18:1(9Z)/14:1(9Z)); Pyrophosphate

References
PMID 22791820, PMID 10893425, PMID 19915674, PMID 1618328, PMID 16554811, PMID 15489334, PMID 9083101, PMID 14702039